ecModel (SysBioChalmers/EnzymeConstrained_humanModels): Glycosphingolipid biosynthesis-ganglio series
Organism: Homo sapiens
81 reactions and 25 genes.

- LacCer pool [cytosol] + UDP-N-acetyl-D-galactosamine [cytosol] + 3.0418e-08 prot_Q00973 [extracellular] → GA2 [cytosol] + H+ [cytosol] + UDP [cytosol]. (No1), encoded by B4GALNT1.
- GA2 [cytosol] + UDP-galactose [cytosol] + 5.4616e-08 prot_O96024 [extracellular] → GA1 [cytosol] + H+ [cytosol] + UDP [cytosol]. (No1), encoded by B3GALT4.
- CMP-N-acetylneuraminate + GA1 → pmet_HMR_0817 in the cytosol. (arm), encoded by ST3GAL1 or ST3GAL4 or ST3GAL2.
- 8.6806e-06 prot_Q11201 [extracellular] + pmet_HMR_0817 [cytosol] → CMP [cytosol] + GM1b [cytosol] + H+ [cytosol]. (No1), encoded by ST3GAL1.
- CMP-N-acetylneuraminate [cytosol] + GM1b [cytosol] + 0.00047081 prot_O15466 [extracellular] → CMP [cytosol] + GD1c [cytosol] + H+ [cytosol]. (No1), encoded by ST8SIA5.
- CMP-N-acetylneuraminate + GM1b → pmet_HMR_0823 in the cytosol. (arm), encoded by ST6GALNAC5 or ST6GALNAC4 or ST6GALNAC6 or ST6GALNAC3.
- 0.00047081 prot_Q9BVH7 [extracellular] + pmet_HMR_0823 [cytosol] → CMP [cytosol] + GD1a [cytosol] + H+ [cytosol]. (No1), encoded by ST6GALNAC5.
- GD1a + H2O → pmet_HMR_0838 in the cytosol. (arm), encoded by NEU2 or NEU3 or NEU4 or NEU1.
- 1.2077e-05 prot_Q9Y3R4 [extracellular] + pmet_HMR_0838 [cytosol] → GM1 [cytosol] + N-acetylneuraminate [cytosol]. (No1), encoded by NEU2.
- GM1 [cytosol] + H2O [cytosol] + 1.6276e-06 prot_P09848 [extracellular] + 1.6276e-06 prot_P16278 [extracellular] + 1.6276e-06 prot_Q6UWU2 [extracellular] + 1.6276e-06 prot_Q6ZT21 [extracellular] → galactose [cytosol] + GM2 [cytosol]. (No1), encoded by LCT and GLB1L and GLB1 and TMPPE.
- GM2 + H2O → pmet_HMR_0828 in the cytosol. (arm), encoded by HEXB or HEXD or HEXA.
- 2.0032e-07 prot_P07686 [extracellular] + pmet_HMR_0828 [cytosol] → GM3 [cytosol] + N-acetylgalactosamine [cytosol]. (No1), encoded by HEXB.
- GM3 + H2O → pmet_HMR_0825 in the cytosol. (arm), encoded by NEU2 or NEU3 or NEU4 or NEU1.
- 1.2077e-05 prot_Q9Y3R4 [extracellular] + pmet_HMR_0825 [cytosol] → LacCer pool [cytosol] + N-acetylneuraminate [cytosol]. (No1), encoded by NEU2.
- CMP-N-acetylneuraminate [cytosol] + LacCer pool [cytosol] + 0.45929 prot_Q9UNP4 [extracellular] → CMP [cytosol] + GM3 [cytosol] + H+ [cytosol]. (No1), encoded by ST3GAL5.
- GM3 [cytosol] + UDP-N-acetyl-D-galactosamine [cytosol] + 3.0418e-08 prot_Q00973 [extracellular] → GM2 [cytosol] + H+ [cytosol] + UDP [cytosol]. (No1), encoded by B4GALNT1.
- GM2 [cytosol] + UDP-galactose [cytosol] + 5.4616e-08 prot_O96024 [extracellular] → GM1 [cytosol] + H+ [cytosol] + UDP [cytosol]. (No1), encoded by B3GALT4.
- CMP-N-acetylneuraminate + GM1 → pmet_HMR_0837 in the cytosol. (arm), encoded by ST3GAL1 or ST3GAL4 or ST3GAL2.
- 8.6806e-06 prot_Q11201 [extracellular] + pmet_HMR_0837 [cytosol] → CMP [cytosol] + GD1a [cytosol] + H+ [cytosol]. (No1), encoded by ST3GAL1.
- CMP-N-acetylneuraminate [cytosol] + GD1a [cytosol] + 0.00047081 prot_O15466 [extracellular] → CMP [cytosol] + GT1a [cytosol] + H+ [cytosol]. (No1), encoded by ST8SIA5.
- CMP-N-acetylneuraminate [cytosol] + GT1a [cytosol] + 0.016033 prot_Q92185 [extracellular] → CMP [cytosol] + GQ1b [cytosol] + H+ [cytosol]. (No1), encoded by ST8SIA1.
- GQ1b + H2O → pmet_HMR_0847 in the cytosol. (arm), encoded by NEU2 or NEU3 or NEU4 or NEU1.
- 1.2077e-05 prot_Q9Y3R4 [extracellular] + pmet_HMR_0847 [cytosol] → GT1b [cytosol] + N-acetylneuraminate [cytosol]. (No1), encoded by NEU2.
- GT1b + H2O → pmet_HMR_0845 in the cytosol. (arm), encoded by NEU2 or NEU3 or NEU4 or NEU1.
- 1.2077e-05 prot_Q9Y3R4 [extracellular] + pmet_HMR_0845 [cytosol] → GD1b [cytosol] + N-acetylneuraminate [cytosol]. (No1), encoded by NEU2.
- CMP-N-acetylneuraminate + GD1b → pmet_HMR_0844 in the cytosol. (arm), encoded by ST3GAL1 or ST3GAL4 or ST3GAL2.
- 8.6806e-06 prot_Q11201 [extracellular] + pmet_HMR_0844 [cytosol] → CMP [cytosol] + GT1b [cytosol] + H+ [cytosol]. (No1), encoded by ST3GAL1.
- CMP-N-acetylneuraminate [cytosol] + GT1b [cytosol] + 0.00047081 prot_O15466 [extracellular] → CMP [cytosol] + GQ1b [cytosol] + H+ [cytosol]. (No1), encoded by ST8SIA5.
- CMP-N-acetylneuraminate [cytosol] + GT1b [cytosol] + 0.00047081 prot_Q969X2 [extracellular] → CMP [cytosol] + GQ1balpha [cytosol] + H+ [cytosol]. (No1), encoded by ST6GALNAC6.
- 0.00047081 prot_Q11206 [extracellular] + pmet_HMR_0844 [cytosol] → CMP [cytosol] + GT1b [cytosol] + H+ [cytosol]. (No2), encoded by ST3GAL4.
- 8.6806e-06 prot_Q16842 [extracellular] + pmet_HMR_0844 [cytosol] → CMP [cytosol] + GT1b [cytosol] + H+ [cytosol]. (No3), encoded by ST3GAL2.
- 1.2077e-05 prot_Q9UQ49 [extracellular] + pmet_HMR_0845 [cytosol] → GD1b [cytosol] + N-acetylneuraminate [cytosol]. (No2), encoded by NEU3.
- 1.2077e-05 prot_Q8WWR8 [extracellular] + pmet_HMR_0845 [cytosol] → GD1b [cytosol] + N-acetylneuraminate [cytosol]. (No3), encoded by NEU4.
- 1.2077e-05 prot_Q99519 [extracellular] + pmet_HMR_0845 [cytosol] → GD1b [cytosol] + N-acetylneuraminate [cytosol]. (No4), encoded by NEU1.
- 1.2077e-05 prot_Q9UQ49 [extracellular] + pmet_HMR_0847 [cytosol] → GT1b [cytosol] + N-acetylneuraminate [cytosol]. (No2), encoded by NEU3.
- 1.2077e-05 prot_Q8WWR8 [extracellular] + pmet_HMR_0847 [cytosol] → GT1b [cytosol] + N-acetylneuraminate [cytosol]. (No3), encoded by NEU4.
- 1.2077e-05 prot_Q99519 [extracellular] + pmet_HMR_0847 [cytosol] → GT1b [cytosol] + N-acetylneuraminate [cytosol]. (No4), encoded by NEU1.
- CMP-N-acetylneuraminate [cytosol] + GD1a [cytosol] + 0.00047081 prot_Q969X2 [extracellular] → CMP [cytosol] + GT1aalpha [cytosol] + H+ [cytosol]. (No1), encoded by ST6GALNAC6.
- CMP-N-acetylneuraminate [cytosol] + GD1a [cytosol] + 0.016033 prot_Q92185 [extracellular] → CMP [cytosol] + GT1b [cytosol] + H+ [cytosol]. (No1), encoded by ST8SIA1.
- 0.00047081 prot_Q11206 [extracellular] + pmet_HMR_0837 [cytosol] → CMP [cytosol] + GD1a [cytosol] + H+ [cytosol]. (No2), encoded by ST3GAL4.
- 8.6806e-06 prot_Q16842 [extracellular] + pmet_HMR_0837 [cytosol] → CMP [cytosol] + GD1a [cytosol] + H+ [cytosol]. (No3), encoded by ST3GAL2.
- CMP-N-acetylneuraminate [cytosol] + GM1 [cytosol] + 0.016033 prot_Q92185 [extracellular] → CMP [cytosol] + GD1b [cytosol] + H+ [cytosol]. (No1), encoded by ST8SIA1.
- GM2 + H2O → pmet_HMR_0850 in the cytosol. (arm), encoded by NEU2 or NEU3 or NEU4 or NEU1.
- 1.2077e-05 prot_Q9Y3R4 [extracellular] + pmet_HMR_0850 [cytosol] → GA2 [cytosol] + N-acetylneuraminate [cytosol]. (No1), encoded by NEU2.
- GA2 + H2O → pmet_HMR_0821 in the cytosol. (arm), encoded by HEXB or HEXD or HEXA.
- 2.0032e-07 prot_P07686 [extracellular] + pmet_HMR_0821 [cytosol] → LacCer pool [cytosol] + N-acetylgalactosamine [cytosol]. (No1), encoded by HEXB.
- LacCer pool [cytosol] + PAPS [cytosol] + 0.0002572 prot_Q99999 [extracellular] → lactosylceramide sulfate [cytosol] + PAP [cytosol]. (No1), encoded by GAL3ST1.
- lactosylceramide sulfate [cytosol] + PAP [cytosol] + 0.0002572 prot_Q99999 [extracellular] → LacCer pool [cytosol] + PAPS [cytosol]. (reversible) (No1), encoded by GAL3ST1.
- 2.0032e-07 prot_Q8WVB3 [extracellular] + pmet_HMR_0821 [cytosol] → LacCer pool [cytosol] + N-acetylgalactosamine [cytosol]. (No2), encoded by HEXD.
- 2.0032e-07 prot_P06865 [extracellular] + pmet_HMR_0821 [cytosol] → LacCer pool [cytosol] + N-acetylgalactosamine [cytosol]. (No3), encoded by HEXA.
- CMP-N-acetylneuraminate + GA2 → pmet_HMR_0849 in the cytosol. (arm), encoded by ST6GALNAC2 or ST3GAL5.
- 0.00047081 prot_Q9UJ37 [extracellular] + pmet_HMR_0849 [cytosol] → CMP [cytosol] + GM2 [cytosol] + H+ [cytosol]. (No1), encoded by ST6GALNAC2.
- CMP-N-acetylneuraminate [cytosol] + GM2 [cytosol] + 0.016033 prot_Q92185 [extracellular] → CMP [cytosol] + GD2 [cytosol] + H+ [cytosol]. (No1), encoded by ST8SIA1.
- GD2 [cytosol] + UDP-galactose [cytosol] + 5.4616e-08 prot_O96024 [extracellular] → GD1b [cytosol] + H+ [cytosol] + UDP [cytosol]. (No1), encoded by B3GALT4.
- 0.45929 prot_Q9UNP4 [extracellular] + pmet_HMR_0849 [cytosol] → CMP [cytosol] + GM2 [cytosol] + H+ [cytosol]. (No2), encoded by ST3GAL5.
- 1.2077e-05 prot_Q9UQ49 [extracellular] + pmet_HMR_0850 [cytosol] → GA2 [cytosol] + N-acetylneuraminate [cytosol]. (No2), encoded by NEU3.
- 1.2077e-05 prot_Q8WWR8 [extracellular] + pmet_HMR_0850 [cytosol] → GA2 [cytosol] + N-acetylneuraminate [cytosol]. (No3), encoded by NEU4.
- 1.2077e-05 prot_Q99519 [extracellular] + pmet_HMR_0850 [cytosol] → GA2 [cytosol] + N-acetylneuraminate [cytosol]. (No4), encoded by NEU1.
- CMP-N-acetylneuraminate [cytosol] + GM3 [cytosol] + 0.016033 prot_Q92185 [extracellular] → CMP [cytosol] + GD3 [cytosol] + H+ [cytosol]. (No1), encoded by ST8SIA1.
- GD3 [cytosol] + UDP-N-acetyl-D-galactosamine [cytosol] + 3.0418e-08 prot_Q00973 [extracellular] → GD2 [cytosol] + H+ [cytosol] + UDP [cytosol]. (No1), encoded by B4GALNT1.
- CMP-N-acetylneuraminate + GD3 → pmet_HMR_0855 in the cytosol. (arm), encoded by ST8SIA5 or ST8SIA1.
- 0.00047081 prot_O15466 [extracellular] + pmet_HMR_0855 [cytosol] → CMP [cytosol] + GT3 [cytosol] + H+ [cytosol]. (No1), encoded by ST8SIA5.
- GT3 [cytosol] + UDP-N-acetyl-D-galactosamine [cytosol] + 3.0418e-08 prot_Q00973 [extracellular] → GT2 [cytosol] + H+ [cytosol] + UDP [cytosol]. (No1), encoded by B4GALNT1.
- GT2 [cytosol] + UDP-galactose [cytosol] + 5.4616e-08 prot_O96024 [extracellular] → GT1c [cytosol] + H+ [cytosol] + UDP [cytosol]. (No1), encoded by B3GALT4.
- CMP-N-acetylneuraminate [cytosol] + GT1c [cytosol] + 0.00047081 prot_Q9UJ37 [extracellular] → CMP [cytosol] + GQ1c [cytosol] + H+ [cytosol]. (No1), encoded by ST6GALNAC2.
- 0.016033 prot_Q92185 [extracellular] + pmet_HMR_0855 [cytosol] → CMP [cytosol] + GT3 [cytosol] + H+ [cytosol]. (No2), encoded by ST8SIA1.
- 1.2077e-05 prot_Q9UQ49 [extracellular] + pmet_HMR_0825 [cytosol] → LacCer pool [cytosol] + N-acetylneuraminate [cytosol]. (No2), encoded by NEU3.
- 1.2077e-05 prot_Q8WWR8 [extracellular] + pmet_HMR_0825 [cytosol] → LacCer pool [cytosol] + N-acetylneuraminate [cytosol]. (No3), encoded by NEU4.
- 1.2077e-05 prot_Q99519 [extracellular] + pmet_HMR_0825 [cytosol] → LacCer pool [cytosol] + N-acetylneuraminate [cytosol]. (No4), encoded by NEU1.
- 2.0032e-07 prot_Q8WVB3 [extracellular] + pmet_HMR_0828 [cytosol] → GM3 [cytosol] + N-acetylgalactosamine [cytosol]. (No2), encoded by HEXD.
- 2.0032e-07 prot_P06865 [extracellular] + pmet_HMR_0828 [cytosol] → GM3 [cytosol] + N-acetylgalactosamine [cytosol]. (No3), encoded by HEXA.
- 1.2077e-05 prot_Q9UQ49 [extracellular] + pmet_HMR_0838 [cytosol] → GM1 [cytosol] + N-acetylneuraminate [cytosol]. (No2), encoded by NEU3.
- 1.2077e-05 prot_Q8WWR8 [extracellular] + pmet_HMR_0838 [cytosol] → GM1 [cytosol] + N-acetylneuraminate [cytosol]. (No3), encoded by NEU4.
- 1.2077e-05 prot_Q99519 [extracellular] + pmet_HMR_0838 [cytosol] → GM1 [cytosol] + N-acetylneuraminate [cytosol]. (No4), encoded by NEU1.
- 0.00047081 prot_Q9H4F1 [extracellular] + pmet_HMR_0823 [cytosol] → CMP [cytosol] + GD1a [cytosol] + H+ [cytosol]. (No2), encoded by ST6GALNAC4.
- 0.00047081 prot_Q969X2 [extracellular] + pmet_HMR_0823 [cytosol] → CMP [cytosol] + GD1a [cytosol] + H+ [cytosol]. (No3), encoded by ST6GALNAC6.
- 0.00047081 prot_Q8NDV1 [extracellular] + pmet_HMR_0823 [cytosol] → CMP [cytosol] + GD1a [cytosol] + H+ [cytosol]. (No4), encoded by ST6GALNAC3.
- 0.00047081 prot_Q11206 [extracellular] + pmet_HMR_0817 [cytosol] → CMP [cytosol] + GM1b [cytosol] + H+ [cytosol]. (No2), encoded by ST3GAL4.
- 8.6806e-06 prot_Q16842 [extracellular] + pmet_HMR_0817 [cytosol] → CMP [cytosol] + GM1b [cytosol] + H+ [cytosol]. (No3), encoded by ST3GAL2.
- GA1 [cytosol] + H2O [cytosol] + 1.6276e-06 prot_P09848 [extracellular] + 1.6276e-06 prot_P16278 [extracellular] + 1.6276e-06 prot_Q6UWU2 [extracellular] + 1.6276e-06 prot_Q6ZT21 [extracellular] → GA2 [cytosol] + galactose [cytosol]. (No1), encoded by LCT and GLB1L and GLB1 and TMPPE.
- CMP-N-acetylneuraminate [cytosol] + GA1 [cytosol] + 0.45929 prot_Q9UNP4 [extracellular] → CMP [cytosol] + GM1 [cytosol] + H+ [cytosol]. (No1), encoded by ST3GAL5.